One subsystem of 658655.0 (lanl/friendlyNets), a genome-scale metabolic model of Lachnospiraceae bacterium 1_4_56FAA: 3 reactions and 3 genes.
The model file names no subsystems; reactions are grouped by the subsystem or pathway that their identifiers have in BiGG, VMH, KEGG or MetaCyc, so a group may be only a fragment of its pathway.

1. rxn02527, EC 1.1.1.-
   Butanal + NADH + H+ ⇌ n-Butanol + NAD  (cytosol)
   Genes: EGN38128.1

2. Acetoacetate:CoA ligase (AMP-forming), EC 6.2.1.16
   Acetoacetate + ATP + CoA → Acetoacetyl-CoA + PPi + AMP + H+  (cytosol)
   Genes: EGN37396.1

3. ATP:butanoate 1-phosphotransferase, EC 2.7.2.7
   Butyrate + ATP ⇌ Butanoylphosphate + ADP  (cytosol)
   Genes: EGN36784.1

Genes: EGN38128.1, EGN37396.1, EGN36784.1

Subsystem: Butanoate metabolism